Lysine degradation in Lactiplantibacillus plantarum
Subsystem of Lactobacillus plantarum strain Lp790 (Tjmoutinho/Lactobacillus), a genome-scale metabolic model of Lactiplantibacillus plantarum. It holds 3 reactions and 2 genes.
The model file names no subsystems; reactions are grouped by the subsystem or pathway that their identifiers have in BiGG, VMH, KEGG or MetaCyc, so a group may be only a fragment of its pathway.

- L-3-Aminobutyryl-CoA ⇌ NH3 + H+ + Crotonyl-CoA in the cytosol. L-3-Aminobutyryl-CoA ammonia-lyase (EC 4.3.1.14), encoded by 1590_._483_._peg_._1159.
- 2-Oxo-6-aminocaproate → H2O + H+ + delta1-Piperideine-2-carboxylate in the cytosol. 6-Amino-2-oxohexanoate cyclation, no gene assigned.
- H2O + NADP + Lysopine ⇌ NADPH + Pyruvate + L-Lysine + H+ in the cytosol. N2-(D-1-carboxylethyl)-L-lysine:NADP+ oxidoreductase (L-lysine-forming) (EC 1.5.1.16), encoded by 1590_._483_._peg_._2277.

Genes: 1590_._483_._peg_._1159, 1590_._483_._peg_._2277